A KEGG organism pathway
Organism: Cellulophaga algicola (Prokaryotes > Bacteria > Bacteroidota > Cellulophaga)
Derived from the reference map by orthology, which does not show that the pathway is active here.

[Reaction sequence 1]
1) D-Ribulose 5-phosphate => D-Arabinose 5-phosphate. D-Arabinose 5-phosphate <=> D-Ribulose 5-phosphate (R01530, EC 5.3.1.13). Catalysed by arabinose-5-phosphate isomerase: Celal_2672.
2) D-Arabinose 5-phosphate => 3-Deoxy-D-manno-octulosonate 8-phosphate. 3-Deoxy-D-manno-octulosonate 8-phosphate + Orthophosphate <=> Phosphoenolpyruvate + D-Arabinose 5-phosphate + H2O (R03254, EC 2.5.1.55). Catalysed by 2-dehydro-3-deoxyphosphooctonate aldolase (KDO 8-P synthase): Celal_0533.
3) 3-Deoxy-D-manno-octulosonate 8-phosphate => 3-Deoxy-D-manno-octulosonate. 3-Deoxy-D-manno-octulosonate 8-phosphate + H2O <=> 3-Deoxy-D-manno-octulosonate + Orthophosphate (R03350, EC 3.1.3.45). Catalysed by 3-deoxy-D-manno-octulosonate 8-phosphate phosphatase (KDO 8-P phosphatase): Celal_3370.
4) 3-Deoxy-D-manno-octulosonate => CMP-3-deoxy-D-manno-octulosonate. CTP + 3-Deoxy-D-manno-octulosonate <=> Diphosphate + CMP-3-deoxy-D-manno-octulosonate (R03351, EC 2.7.7.38). Catalysed by 3-deoxy-manno-octulosonate cytidylyltransferase (CMP-KDO synthetase): Celal_2904.

[Reaction sequence 2]
1) D-Glucose 1-phosphate => dTDP-glucose. dTTP + D-Glucose 1-phosphate <=> Diphosphate + dTDP-glucose (R02328, EC 2.7.7.24). Catalysed by glucose-1-phosphate thymidylyltransferase: Celal_1532, Celal_1583.
2) dTDP-glucose => dTDP-4-oxo-6-deoxy-D-glucose. dTDP-glucose <=> dTDP-4-oxo-6-deoxy-D-glucose + H2O (R06513, EC 4.2.1.46). Catalysed by dTDP-glucose 4,6-dehydratase: Celal_1570, Celal_1584.
3) dTDP-4-oxo-6-deoxy-D-glucose <=> dTDP-4-dehydro-beta-L-rhamnose (R06514, EC 5.1.3.13). Catalysed by dTDP-4-dehydrorhamnose 3,5-epimerase: Celal_1582.
4) dTDP-4-dehydro-beta-L-rhamnose => dTDP-L-rhamnose. dTDP-L-rhamnose + NADP+ <=> dTDP-4-dehydro-beta-L-rhamnose + NADPH + H+ (R02777, EC 1.1.1.133). Catalysed by dTDP-4-dehydrorhamnose reductase: Celal_1581.

[Reaction sequence 3]
1) UDP-N-acetyl-alpha-D-glucosamine => UDP-N-acetyl-2-amino-2-deoxy-D-glucuronate. UDP-N-acetyl-alpha-D-glucosamine + 2 NAD+ + H2O <=> UDP-N-acetyl-2-amino-2-deoxy-D-glucuronate + 2 NADH + 2 H+ (R00421, EC 1.1.1.136). Catalysed by UDP-N-acetyl-D-glucosamine/UDP-N-acetyl-D-galactosamine dehydrogenase: Celal_3143.
2) UDP-N-acetyl-2-amino-2-deoxy-D-glucuronate <=> UDP-N-acetyl-D-galactosaminuronic acid (R08706, EC 5.1.3.45). Catalysed by UDP-N-acetylglucosamine/UDP-N-acetyl-alpha-D-glucosaminouronate 4-epimerase: Celal_3144.
3) From the substrate of step 1: UDP-N-acetyl-alpha-D-glucosamine <=> UDP-N-acetyl-D-galactosamine (R00418, EC 5.1.3.7). Catalysed by UDP-N-acetylglucosamine/UDP-N-acetyl-alpha-D-glucosaminouronate 4-epimerase: Celal_3144.
4) UDP-N-acetyl-D-galactosamine => UDP-N-acetyl-D-galactosaminuronic acid. UDP-N-acetyl-D-galactosamine + 2 NAD+ + H2O <=> UDP-N-acetyl-D-galactosaminuronic acid + 2 NADH + 2 H+ (R06894, EC 1.1.1.-). Catalysed by UDP-N-acetyl-D-glucosamine/UDP-N-acetyl-D-galactosamine dehydrogenase: Celal_3143.

[Reaction sequence 4]
1) D-Fructose 6-phosphate <=> D-Mannose 6-phosphate. D-Mannose 6-phosphate <=> D-Fructose 6-phosphate (R00772, EC 5.3.1.8). Catalysed by mannose-6-phosphate isomerase: Celal_2393.
2) D-Mannose 6-phosphate <=> D-Mannose 1-phosphate (R01818, EC 5.4.2.8). Catalysed by phosphomannomutase: Celal_3800.
3) D-Mannose 1-phosphate => GDP-mannose. GTP + D-Mannose 1-phosphate <=> Diphosphate + GDP-mannose (R00885, EC 2.7.7.13). Catalysed by mannose-1-phosphate guanylyltransferase: Celal_0743.

[Reaction sequence 5]
1) alpha-D-Galactose => alpha-D-Galactose 1-phosphate. ATP + alpha-D-Galactose <=> ADP + alpha-D-Galactose 1-phosphate (R01092, EC 2.7.1.6). Catalysed by galactokinase: Celal_0463.
2) alpha-D-Galactose 1-phosphate => UDP-alpha-D-galactose. UDP-glucose + alpha-D-Galactose 1-phosphate <=> D-Glucose 1-phosphate + UDP-alpha-D-galactose (R00955, EC 2.7.7.12). Catalysed by UDPglucose--hexose-1-phosphate uridylyltransferase: Celal_0464.

[Reaction sequence 6]
1) GDP-mannose => GDP-4-dehydro-6-deoxy-D-mannose. GDP-mannose <=> GDP-4-dehydro-6-deoxy-D-mannose + H2O (R00888, EC 4.2.1.47). Catalysed by GDPmannose 4,6-dehydratase: Celal_1129.
2) GDP-4-dehydro-6-deoxy-D-mannose => GDP-L-fucose. GDP-L-fucose + NADP+ <=> GDP-4-dehydro-6-deoxy-D-mannose + NADPH + H+ (R05692, EC 1.1.1.271). Catalysed by GDP-L-fucose synthase: Celal_1130.

[Reaction sequence 7]
1) UDP-glucose => UDP-glucuronate. UDP-glucose + H2O + 2 NAD+ <=> UDP-glucuronate + 2 NADH + 2 H+ (R00286, EC 1.1.1.22). Catalysed by UDPglucose 6-dehydrogenase: Celal_3146.
2) UDP-glucuronate <=> UDP-D-galacturonate (R01385, EC 5.1.3.6). Catalysed by UDP-glucuronate 4-epimerase: Celal_3145.

[Reaction sequence 8 (genes listed for only part of it)]
1) D-Fructose 6-phosphate => D-Glucosamine 6-phosphate. L-Glutamine + D-Fructose 6-phosphate <=> L-Glutamate + D-Glucosamine 6-phosphate (R00768, EC 2.6.1.16). Catalysed by glutamine---fructose-6-phosphate transaminase (isomerizing): Celal_1157.
2) D-Glucosamine 6-phosphate => alpha-D-Glucosamine 1-phosphate. Reaction R02060. No gene is listed for this step.
3) alpha-D-Glucosamine 1-phosphate => N-Acetyl-alpha-D-glucosamine 1-phosphate. Acetyl-CoA + alpha-D-Glucosamine 1-phosphate <=> CoA + N-Acetyl-alpha-D-glucosamine 1-phosphate (R05332, EC 2.3.1.157). Catalysed by bifunctional UDP-N-acetylglucosamine pyrophosphorylase / glucosamine-1-phosphate N-acetyltransferase: Celal_3594.
4) N-Acetyl-alpha-D-glucosamine 1-phosphate => UDP-N-acetyl-alpha-D-glucosamine. UTP + N-Acetyl-alpha-D-glucosamine 1-phosphate <=> Diphosphate + UDP-N-acetyl-alpha-D-glucosamine (R00416, EC 2.7.7.23). Catalysed by bifunctional UDP-N-acetylglucosamine pyrophosphorylase / glucosamine-1-phosphate N-acetyltransferase: Celal_3594.
5) UDP-N-acetyl-alpha-D-glucosamine => UDP-N-acetyl-3-(1-carboxyvinyl)-D-glucosamine. Phosphoenolpyruvate + UDP-N-acetyl-alpha-D-glucosamine <=> UDP-N-acetyl-3-(1-carboxyvinyl)-D-glucosamine + Orthophosphate (R00660, EC 2.5.1.7). Catalysed by UDP-N-acetylglucosamine 1-carboxyvinyltransferase: Celal_3341.
6) UDP-N-acetyl-3-(1-carboxyvinyl)-D-glucosamine => UDP-N-acetylmuramate. UDP-N-acetylmuramate + NAD+ <=> UDP-N-acetyl-3-(1-carboxyvinyl)-D-glucosamine + NADH + H+ (R03191, EC 1.3.1.98). Catalysed by UDP-N-acetylmuramate dehydrogenase: Celal_2310. Alternatively: UDP-N-acetylmuramate + NADP+ <=> UDP-N-acetyl-3-(1-carboxyvinyl)-D-glucosamine + NADPH + H+ (R03192, EC 1.3.1.98). Catalysed by UDP-N-acetylmuramate dehydrogenase: Celal_2310.

[Reaction sequence 9 (genes listed for only part of it)]
1) alpha-D-Glucose => alpha-D-Glucose 6-phosphate. ATP + alpha-D-Glucose <=> ADP + alpha-D-Glucose 6-phosphate (R01786, EC 2.7.1.2). Catalysed by glucokinase: Celal_2959. Alternatively: Polyphosphate + alpha-D-Glucose <=> Polyphosphate + alpha-D-Glucose 6-phosphate (R02189, EC 2.7.1.63). Catalysed by polyphosphate glucokinase: Celal_0530.
2) alpha-D-Glucose 6-phosphate => D-Glucose 1-phosphate. D-Glucose 1-phosphate <=> alpha-D-Glucose 6-phosphate (R00959, EC 5.4.2.2). Catalysed by phosphoglucomutase: Celal_0092.
3) D-Glucose 1-phosphate => UDP-glucose. Reaction R00289. No gene is listed for this step.

[Further reactions]
* UDP-2-acetamido-2-deoxy-alpha-D-ribo-hex-3-uluronate => UDP-2-acetamido-3-amino-2,3-dideoxy-alpha-D-glucuronate. UDP-2-acetamido-2-deoxy-alpha-D-ribo-hex-3-uluronate + L-Glutamate <=> UDP-2-acetamido-3-amino-2,3-dideoxy-alpha-D-glucuronate + 2-Oxoglutarate (R10141, EC 2.6.1.98). Catalysed by UDP-2-acetamido-2-deoxy-ribo-hexuluronate aminotransferase: Celal_2021.
* 1,6-Anhydro-N-acetyl-beta-muramate => N-Acetylmuramic acid 6-phosphate. ATP + 1,6-Anhydro-N-acetyl-beta-muramate + H2O <=> ADP + N-Acetylmuramic acid 6-phosphate (R12755, EC 2.7.1.170). Catalysed by anhydro-N-acetylmuramic acid kinase: Celal_2788.
* myo-Inositol => D-Glucuronate. myo-Inositol + Oxygen <=> D-Glucuronate + H2O (R01184, EC 1.13.99.1). Catalysed by inositol oxygenase: Celal_0454.
* UDP-glucose <=> UDP-alpha-D-galactose (R00291, EC 5.1.3.2). Catalysed by UDP-glucose 4-epimerase: Celal_2022.
* alpha-D-Glucose 6-phosphate <=> D-Fructose 6-phosphate (R13199, EC 5.3.1.9). Catalysed by glucose-6-phosphate isomerase: Celal_1189.
* D-Fructose => D-Fructose 6-phosphate. ATP + D-Fructose <=> ADP + D-Fructose 6-phosphate (R00760, EC 2.7.1.4). Catalysed by fructokinase: Celal_2592.

The pathway described above: Biosynthesis of nucleotide sugars - Cellulophaga algicola
KEGG pathway cao01250
Class: Pathway map

[Modules complete in this genome]
* CMP-KDO biosynthesis, ribulose-5P => CMP-KDO (M00063)
* UDP-Gal biosynthesis, Gal => UDP-Gal (M00554)
* dTDP-L-Rha biosynthesis, Glc-1P => dTDP-L-Rha (M00793)
* GDP-L-Fuc biosynthesis, GDP-Man => GDP-L-Fuc (M01016)
* UDP-GalNAcA biosynthesis, UDP-GlcNAc => UDP-GalNAcA (M01036)
* UDP-GlcA/GalA biosynthesis, UDP-Glc => UDP-GlcA => UDP-GalA (M00999)
* GDP-Man biosynthesis, Fru-6P => GDP-Man (M01000)
